One subsystem of 936153.3 (emmamglass/PATHGENN), a genome-scale metabolic model of Enterococcus faecalis 62: 5 reactions and 9 genes.
The model file names no subsystems; reactions are grouped by the subsystem or pathway that their identifiers have in BiGG, VMH, KEGG or MetaCyc, so a group may be only a fragment of its pathway.
Identifiers like vei:Veis_0353 are KEGG genes, often of other species, which seem to stand in for this genome's matching genes.

1. Acylamide aminohydrolase, EC 3.5.1.4
   Benzamide + H2O -> Benzoate + NH3  (cytosol)
   Genes: vei:Veis_0353 or lagg:B0E33_10030 or efl:EF62_0069 or spm:spyM18_2055 or efl:EF62_1122

2. vanillin:NAD oxidoreductase, EC 1.2.1.67
   Vanillin + H2O + NAD <-> Vanillate + NADH + 2 H+  (cytosol)
   Genes: pstg:E8M01_18255

3. rxn07541, EC 1.7.1.-
   o-Nitrobenzoate + 2 NADPH + 2 H+ <-> o-Hydroxylaminobenzoate + H2O + 2 NADP  (cytosol)
   Genes: ag:BAF56676

4. 4-Nitrophenylphosphatase, EC 3.1.3.1, 3.1.3.2, 3.1.3.41
   4-Nitrophenyl phosphate + H2O <-> PNP + Phosphate  (cytosol)
   Genes: efl:EF62_1633

5. Benzoyl phosphate phosphohydrolase, EC 3.6.1.7
   Benzoyl phosphate + H2O -> Phosphate + H+ + Benzoate  (cytosol)
   Genes: efl:EF62_2623

Genes: vei:Veis_0353, lagg:B0E33_10030, efl:EF62_0069, spm:spyM18_2055, efl:EF62_1122, pstg:E8M01_18255, ag:BAF56676, efl:EF62_1633, efl:EF62_2623

Subsystem: Aminobenzoate degradation